Model Exported from COBRA Toolbox (hongzhonglu/yeast_GEM_multi_omics_analysis): Arginine biosynthesis
Organism: Saccharomyces cerevisiae S288C
8 reactions and 7 genes.

1. acetylglutamate kinase
   ATP + N-acetyl-L-glutamate -> ADP + N-acetyl-L-gamma-glutamyl phosphate  (cytoplasm)
   Genes: ARG56

2. N-acetyl-g-glutamyl-phosphate reductase
   H+ + N-acetyl-L-gamma-glutamyl phosphate + NADPH -> 2-acetamido-5-oxopentanoate + NADP(+) + phosphate  (cytoplasm)
   Genes: ARG56

3. acteylornithine transaminase
   2-acetamido-5-oxopentanoate + L-glutamate -> 2-oxoglutarate + N(2)-acetyl-L-ornithine  (cytoplasm)
   Genes: ARG8

4. ornithine transacetylase
   L-glutamate + N(2)-acetyl-L-ornithine -> N-acetyl-L-glutamate + ornithine  (cytoplasm)
   Genes: ARG7

5. arginase
   H2O + L-arginine -> ornithine + urea  (cytoplasm)
   Genes: CAR1

6. ornithine carbamoyltransferase
   carbamoyl phosphate + ornithine -> H+ + L-citrulline + phosphate  (cytoplasm)
   Genes: ARG3

7. argininosuccinate synthase
   ATP + L-aspartate + L-citrulline <-> (N(omega)-L-arginino)succinic acid + AMP + diphosphate + H+  (cytoplasm)
   Genes: ARG1
   Note: MetaNetX ID curated (PR #220)

8. argininosuccinate lyase
   (N(omega)-L-arginino)succinic acid <-> fumarate + L-arginine  (cytoplasm)
   Genes: ARG4
   Note: MetaNetX ID curated (PR #220)

Genes: ARG56, ARG8, CAR1, ARG4, ARG1, ARG3, ARG7